Amino sugar and nucleotide sugar metabolism in Methanotorris igneus (strain DSM 5666 / JCM 11834 / Kol 5)
Subsystem of Path2Models BMID000000141966, a genome-scale metabolic model of Methanotorris igneus (strain DSM 5666 / JCM 11834 / Kol 5). It holds 21 reactions and 27 genes.
The model assigns no subsystems; reactions are grouped by the KEGG pathway of their KEGG reaction, so a group may be only a fragment of its pathway. Arrows are two-way because the pipeline did not curate directions.

1. UDP-glucose:NAD+ 6-oxidoreductase, EC 1.1.1.22
   H2O + UDP-D-glucose(2-) + 2 NAD(+) <=> 3 H(+) + 2 NADH(2-) + UDP-alpha-D-glucuronate(3-)  (intracellular)
   Genes: METIG_RS01120 or MetaCyc_GIW6_227_MONOMER or MetaCyc_GIW6_1696_MONOMER

2. UDP-N-acetyl-D-mannosamine:NAD+ 1-oxidoreductase, EC 1.1.1.336
   H2O + 2 NAD(+) + UDP-N-acetyl-alpha-D-mannosamine <=> 3 H(+) + 2 NADH(2-) + UDP-N-acetyl-alpha-D-mannosaminouronate  (intracellular)
   Genes: METIG_RS08340

3. UDP-glucuronate 4-epimerase, EC 5.1.3.6
   UDP-alpha-D-galacturonate <=> UDP-alpha-D-glucuronate(3-)  (intracellular)
   Genes: METIG_RS01125 or MetaCyc_GIW6_228_MONOMER

4. GDP-mannose 4,6-hydro-lyase (GDP-4-dehydro-6-deoxy-D-mannose-forming), EC 4.2.1.47
   H2O + GDP-4-dehydro-6-deoxy-alpha-D-mannose(2-) <=> GDP-alpha-D-mannose  (intracellular)
   Genes: gmd or MetaCyc_GIW6_1560_MONOMER

5. GTP:alpha-D-mannose-1-phosphate guanylyltransferase, EC 2.7.7.13
   H(+) + GTP + alpha-D-mannose 1-phosphate(2-) <=> diphosphate(3-) + GDP-alpha-D-mannose  (intracellular)
   Genes: METIG_RS08895 or MetaCyc_GIW6_1810_MONOMER

6. GDP:D-mannose-1-phosphate guanylyltransferase, EC 2.7.7.22
   H(+) + GDP-alpha-D-mannose + phosphate <=> H(+) + GDP(2-) + alpha-D-mannose 1-phosphate(2-)  (intracellular)
   Genes: METIG_RS08895

7. D-mannose 6-phosphate 1,6-phosphomutase, EC 5.4.2.8
   alpha-D-mannose 1-phosphate(2-) <=> D-mannopyranose 6-phosphate(2-)  (intracellular)
   Genes: METIG_RS02340 or MetaCyc_GIW6_480_MONOMER

8. D-mannose-6-phosphate aldose-ketose-isomerase, EC 5.3.1.8
   beta-D-fructofuranose 6-phosphate(2-) <=> D-mannopyranose 6-phosphate(2-)  (intracellular)
   Genes: METIG_RS08895 or MetaCyc_GIW6_1810_MONOMER

9. UTP:alpha-D-glucose-1-phosphate uridylyltransferase, EC 2.7.7.9
   H(+) + diphosphate(3-) + UDP-D-glucose(2-) <=> H(+) + UTP (3-) + alpha-D-glucose 1-phosphate(2-)  (intracellular)
   Genes: galU or MetaCyc_GIW6_403_MONOMER

10. alpha-D-Glucose 1-phosphate 1,6-phosphomutase, EC 5.4.2.10, 5.4.2.2, 5.4.2.5, 5.4.2.6, 5.4.2.8
   alpha-D-glucose 6-phosphate(2-) <=> alpha-D-glucose 1-phosphate(2-)  (intracellular)
   Genes: MetaCyc_GIW6_480_MONOMER

11. UTP:N-acetyl-alpha-D-glucosamine-1-phosphate uridylyltransferase, EC 2.7.7.23
   H(+) + diphosphate(3-) + UDP-N-acetyl-alpha-D-glucosamine(2-) <=> H(+) + UTP (3-) + N-acetyl-alpha-D-glucosamine 1-phosphate(2-)  (intracellular)
   Genes: glmU or MetaCyc_GIW6_356_MONOMER

12. Acetyl-CoA:D-glucosamine-1-phosphate N-acetyltransferase, EC 2.3.1.157
   H(+) + CoA + N-acetyl-alpha-D-glucosamine 1-phosphate(2-) <=> acetyl-CoA(4-) + alpha-D-glucosamine 1-phosphate(1-)  (intracellular)
   Genes: glmU or MetaCyc_GIW6_356_MONOMER

13. D-Glucosamine 1-phosphate 1,6-phosphomutase, EC 5.4.2.10, 5.4.2.2
   alpha-D-glucosamine 1-phosphate(1-) <=> 2-ammonio-2-deoxy-D-glucopyranose 6-phosphate(1-)  (intracellular)
   Genes: glmM or MetaCyc_GIW6_355_MONOMER

14. L-glutamine:D-fructose-6-phosphate isomerase (deaminating), EC 2.6.1.16
   L-glutamine zwitterion + beta-D-fructofuranose 6-phosphate(2-) <=> 2-ammonio-2-deoxy-D-glucopyranose 6-phosphate(1-) + L-glutamate  (intracellular)
   Genes: glmS or MetaCyc_GIW6_1513_MONOMER

15. D-glucosamine-6-phosphate aminohydrolase (ketol isomerizing), EC 3.5.99.6
   H2O + 2-ammonio-2-deoxy-D-glucopyranose 6-phosphate(1-) <=> NH4(+) + beta-D-fructofuranose 6-phosphate(2-)  (intracellular)
   Genes: glmS

16. alpha-D-Glucose 6-phosphate ketol-isomerase, EC 5.3.1.9
   beta-D-fructofuranose 6-phosphate(2-) <=> alpha-D-glucose 6-phosphate(2-)  (intracellular)
   Genes: pgi or MetaCyc_GIW6_1774_MONOMER

17. ATP:alpha-D-glucose 6-phosphotransferase, EC 2.7.1.1, 2.7.1.2
   H(+) + alpha-D-glucose 6-phosphate(2-) + ADP <=> ATP + alpha-D-glucose  (intracellular)
   Genes: pfkC

18. Polyphosphate:D-glucose 6-phosphotransferase, EC 2.7.1.63
   an oligophosphate + alpha-D-glucose <=> an oligophosphate + alpha-D-glucose 6-phosphate(2-)  (intracellular)
   Genes: pfkC

19. UDP-glucose 4-epimerase, EC 5.1.3.2
   UDP-D-glucose(2-) <=> UDP-alpha-D-galactose  (intracellular)
   Genes: METIG_RS08315 or MetaCyc_GIW6_1691_MONOMER

20. UDP-N-acetyl-D-glucosamine 2-epimerase, EC 3.2.1.-, 3.2.1.183, 5.1.3.14
   H2O + UDP-N-acetyl-alpha-D-glucosamine(2-) <=> H(+) + UDP + N-acetyl-alpha-D-mannosamine  (intracellular)
   Genes: wecB

21. UDP-N-acetyl-D-glucosamine 2-epimerase, EC 5.1.3.14
   UDP-N-acetyl-alpha-D-glucosamine(2-) <=> UDP-N-acetyl-alpha-D-mannosamine  (intracellular)
   Genes: wecB or MetaCyc_GIW6_375_MONOMER